# Sulfur cycle - Borreliella carolinensis
KEGG pathway bcaz01320
Organism: Borreliella carolinensis (Prokaryotes > Bacteria > Spirochaetota > Borreliella)
Projected from a reference pathway through KEGG orthologs, so not all of it need apply to this organism.
Class: Pathway map

[Reactions]
- Links Hydrogen sulfide and Sulfur. Hydrogen sulfide + NAD+ <=> Sulfur + NADH + H+ (R10419, EC 1.8.1.18). Catalysed by CoA-dependent NAD(P)H sulfur oxidoreductase: QIA18_03970.
- Links Hydrogen sulfide and Sulfur. Hydrogen sulfide + NADP+ <=> Sulfur + NADPH + H+ (R10438, EC 1.8.1.18). Catalysed by CoA-dependent NAD(P)H sulfur oxidoreductase: QIA18_03970.

[Modules complete in this genome]
- Sulfur reduction, sulfur => sulfide (M00986)
